ecModel_batch (SysBioChalmers/EnzymeConstrained_humanModels): Metabolism of Other Amino Acids
Organism: Homo sapiens
8 reactions and 5 genes.

reaction | equation | compartment | EC | gene rule | PMID
RN0002N: Methionine Synthase | 5-methyl-THF + selenohomocysteine → H+ + THF + selenomethionine | nucleus | 2.1.1.13 | - | -
RN0002R: Methionine Synthase | 5-methyl-THF + selenohomocysteine → H+ + selenomethionine + THF | endoplasmic reticulum | 2.1.1.13 | - | -
arm_RN0001R: Flavin-Containing Monooxygenase (arm) | H+ + NADPH + O2 + selenomethionine → pmet_RN0001R | endoplasmic reticulum | - | FMO3 or FMO1 or FMO4 or FMO2 or FMO5 | -
RN0001RNo1: Flavin-Containing Monooxygenase (No1) | 1.177e-05 prot_P31513 [extracellular] + pmet_RN0001R [endoplasmic reticulum] → H2O [endoplasmic reticulum] + NADP+ [endoplasmic reticulum] + selenomethionine-se-oxide [endoplasmic reticulum] | several | - | FMO3 | -
RN0001RNo2: Flavin-Containing Monooxygenase (No2) | 1.177e-05 prot_Q01740 [extracellular] + pmet_RN0001R [endoplasmic reticulum] → H2O [endoplasmic reticulum] + NADP+ [endoplasmic reticulum] + selenomethionine-se-oxide [endoplasmic reticulum] | several | - | FMO1 | -
RN0001RNo3: Flavin-Containing Monooxygenase (No3) | 1.177e-05 prot_P31512 [extracellular] + pmet_RN0001R [endoplasmic reticulum] → H2O [endoplasmic reticulum] + NADP+ [endoplasmic reticulum] + selenomethionine-se-oxide [endoplasmic reticulum] | several | - | FMO4 | -
RN0001RNo4: Flavin-Containing Monooxygenase (No4) | 1.177e-05 prot_Q99518 [extracellular] + pmet_RN0001R [endoplasmic reticulum] → H2O [endoplasmic reticulum] + NADP+ [endoplasmic reticulum] + selenomethionine-se-oxide [endoplasmic reticulum] | several | - | FMO2 | -
RN0001RNo5: Flavin-Containing Monooxygenase (No5) | 1.177e-05 prot_P49326 [extracellular] + pmet_RN0001R [endoplasmic reticulum] → H2O [endoplasmic reticulum] + NADP+ [endoplasmic reticulum] + selenomethionine-se-oxide [endoplasmic reticulum] | several | - | FMO5 | -